PWY-8427 in an organism or community that the file does not name
Subsystem of Borkfalkia_sp904373255_corn_gapFilled_adapted (ParkinsonLab/Chicken_microbiome), a genome-scale metabolic model of an organism or community that the file does not name. It holds 5 reactions and 2 genes.

reaction | equation | compartment | EC | gene rule | PMID
rxn05330_c0: (3R)-3-Hydroxybutanoyl-[acyl-carrier-protein] hydro-lyase | D-3-Hydroxyhexanoyl-[acp] <-> H2O + (2E)-Hexenoyl-[acp] | cytosol | 2.3.1.85, 2.3.1.86 | k141_134_13496_15025 or k141_161_1809_229 | -
rxn05332_c0: (3R)-3-Hydroxypalmitoyl-[acyl-carrier-protein] hydro-lyase | R-3-hydroxypalmitoyl-acyl-carrierprotein- <-> H2O + (2E)-Hexadecenoyl-[acp] | cytosol | 2.3.1.85, 2.3.1.86 | k141_134_13496_15025 or k141_161_1809_229 | -
rxn05333_c0: (3R)-3-Hydroxybutanoyl-[acyl-carrier-protein] hydro-lyase | (R)-3-Hydroxydecanoyl-[acyl-carrier protein] <-> H2O + (2E)-Decenoyl-[acp] | cytosol | 2.3.1.85, 2.3.1.86 | k141_134_13496_15025 or k141_161_1809_229 | -
rxn05334_c0: (3R)-3-Hydroxybutanoyl-[acyl-carrier-protein] hydro-lyase | (R)-3-Hydroxyoctanoyl-[acyl-carrier protein] -> H2O + (2E)-Octenoyl-[acp] | cytosol | 2.3.1.85, 2.3.1.86 | k141_134_13496_15025 or k141_161_1809_229 | -
rxn05335_c0: (3R)-3-Hydroxypalmitoyl-[acyl-carrier-protein] hydro-lyase | HMA <-> H2O + (2E)-Tetradecenoyl-[acp] | cytosol | 2.3.1.85, 2.3.1.86 | k141_134_13496_15025 or k141_161_1809_229 | -

Genes: k141_134_13496_15025, k141_161_1809_229